bin24.fa_assembly.RAST.mdl (vicru93/Community-scale-metabolic-modelling-in-AD): Amino sugar and nucleotide sugar metabolism
Organism: an organism or community that the file does not name
5 reactions and 6 genes.
The model file names no subsystems; reactions are grouped by the subsystem or pathway that their identifiers have in BiGG, VMH, KEGG or MetaCyc, so a group may be only a fragment of its pathway.

1. UDP-N-acetylmuramate:NADP+ oxidoreductase, EC 1.3.1.98, 1.1.1.158
   NADP + UDP-MurNAc <=> NADPH + H+ + UDP-N-acetylglucosamine enolpyruvate  (cytosol)
   Genes: (bin24.fa_assembly.RAST.CDS.41_mRNA and bin24.fa_assembly.RAST.CDS.41) or bin24.fa_assembly.RAST.CDS.41

2. Phosphoenolpyruvate:UDP-N-acetyl-D-glucosamine 1-carboxyvinyl-transferase, EC 2.5.1.7
   UDP-N-acetylglucosamine + Phosphoenolpyruvate => Phosphate + UDP-N-acetylglucosamine enolpyruvate  (cytosol)
   Genes: bin24.fa_assembly.RAST.CDS.375 and bin24.fa_assembly.RAST.CDS.375_mRNA

3. chitobiose N-acetylglucosaminohydrolase, EC 3.2.1.52
   H2O + Chitobiose => 2 N-Acetyl-D-glucosamine  (cytosol)
   Genes: bin24.fa_assembly.RAST.CDS.168 and bin24.fa_assembly.RAST.CDS.168_mRNA

4. N-Acetyl-D-glucosamine-6-phosphate amidohydrolase, EC 3.5.1.25
   Acetate + D-Glucosamine phosphate => H2O + N-Acetyl-D-glucosamine 6-phosphate  (cytosol)

5. N-Acetyl-D-glucosamine 1-phosphate 1,6-phosphomutase, EC 5.4.2.3
   N-Acetyl-D-glucosamine 6-phosphate => N-Acetyl-D-glucosamine1-phosphate  (cytosol)

Genes: bin24.fa_assembly.RAST.CDS.41_mRNA, bin24.fa_assembly.RAST.CDS.41, bin24.fa_assembly.RAST.CDS.375, bin24.fa_assembly.RAST.CDS.375_mRNA, bin24.fa_assembly.RAST.CDS.168, bin24.fa_assembly.RAST.CDS.168_mRNA